Transport in Atopobium vaginae DSM 15829
Subsystem of EMBL GEMs Atopobium vaginae DSM 15829, a genome-scale metabolic model of Atopobium vaginae DSM 15829. It holds 56 reactions and 41 genes.
The model file names no subsystems; reactions are grouped by the subsystem or pathway that their identifiers have in BiGG, VMH, KEGG or MetaCyc, so a group may be only a fragment of its pathway.

1. 2 Phosphoglycolate transport inout via proton symport (2PGLYCt6)
   H+ [extracellular space] + 2-Phosphoglycolate [extracellular space] <=> 2-Phosphoglycolate [cytosol] + H+ [cytosol]

2. 5 Methylthio D ribose transport inout via proton symport (5MTRt2)
   5-Methylthio-D-ribose [extracellular space] + H+ [extracellular space] <=> 5-Methylthio-D-ribose [cytosol] + H+ [cytosol]

3. 6 Phospho D gluconate transport inout via proton symport (6PGCt6)
   H+ [extracellular space] + 6-Phospho-D-gluconate [extracellular space] <=> 6-Phospho-D-gluconate [cytosol] + H+ [cytosol]

4. 4 aminobenzoate extracellular to cytosol (ABZtex)
   4-Aminobenzoate [extracellular space] <=> 4-Aminobenzoate [cytosol]

5. Adenosine transport in via proton symport (ADNt2)
   Adenosine [extracellular space] + H+ [extracellular space] => Adenosine [cytosol] + H+ [cytosol]

6. L-alanine transport via ABC system (ALAabc)
   ATP [cytosol] + H2O [cytosol] + L-Alanine [extracellular space] => ADP [cytosol] + L-Alanine [cytosol] + H+ [cytosol] + Phosphate [cytosol]
   Genes: WP_006302845.1 and I6G91_RS01675 [WP_006302846_1] and I6G91_RS01680 [WP_006302847_1] and I6G91_RS01685 [WP_006302848_1] and I6G91_RS01690 [WP_006302849_1]

7. Calcium efflux  via ABC system (CA2abc1), EC 3.6.3, 3.6.3.8
   ATP [cytosol] + Calcium [cytosol] + H2O [cytosol] => ADP [cytosol] + H+ [cytosol] + Phosphate [cytosol] + Calcium [extracellular space]
   Genes: I6G91_RS01190 [WP_010241953_1]

8. Cadmium transport out via ABC system (CD2abc1), EC 3.6.3.46
   ATP [cytosol] + Cadmium [cytosol] + H2O [cytosol] => ADP [cytosol] + H+ [cytosol] + Phosphate [cytosol] + Cadmium [extracellular space]
   Genes: I6G91_RS05970 [WP_006302499_1]

9. Citrulline reversible transport via proton symport (CITRt2r)
   H+ [extracellular space] + L-Citrulline [extracellular space] <=> L-Citrulline [cytosol] + H+ [cytosol]

10. Citrate transport in via Co complex (CITt13)
   Citrate [extracellular space] + Co2+ [extracellular space] + H+ [extracellular space] => Citrate [cytosol] + Co2+ [cytosol] + H+ [cytosol]

11. Cytidine transport in via proton symport (CYTDt2)
   Cytidine [extracellular space] + H+ [extracellular space] => Cytidine [cytosol] + H+ [cytosol]

12. D-alanine transport via proton symport (DALAt2r)
   D-Alanine [extracellular space] + H+ [extracellular space] <=> D-Alanine [cytosol] + H+ [cytosol]
   Genes: I6G91_RS01450 [WP_006302801_1]

13. Dodecanoate transport via proton symport (DDCAt2pp)
   Dodecanoate (n-C12:0) [periplasm] + H+ [periplasm] => Dodecanoate (n-C12:0) [cytosol] + H+ [cytosol]

14. Dipeptide transport via ABC system  cgly (DIPEPabc15)
   ATP [cytosol] + H2O [cytosol] + Cys-Gly [extracellular space] => ADP [cytosol] + Cys-Gly [cytosol] + H+ [cytosol] + Phosphate [cytosol]

15. Iron (II) transport via ABC system (FE2abc)
   ATP [cytosol] + H2O [cytosol] + Fe2+ [extracellular space] => ADP [cytosol] + Fe2+ [cytosol] + H+ [cytosol] + Phosphate [cytosol]
   Genes: I6G91_RS06005 [WP_006302516_1] or obgE [WP_006302816_1] or (I6G91_RS06000 [WP_006302514_1] and I6G91_RS06005 [WP_006302516_1])

16. Folate transport via proton simport (FOLt)
   H+ [extracellular space] + Folate [extracellular space] <=> H+ [cytosol] + Folate [cytosol]

17. D-fructose transport via PEP:Pyr PTS (FRUpts)
   Phosphoenolpyruvate [cytosol] + D-Fructose [extracellular space] => D-Fructose 1-phosphate [cytosol] + Pyruvate [cytosol]
   Genes: I6G91_RS00440 [WP_006302556_1] or (I6G91_RS00075 [WP_006302542_1] and I6G91_RS00440 [WP_006302556_1] and ptsP [WP_006302560_1])

18. Galactitol transport via PEP:Pyr PTS (GALTpts)
   Phosphoenolpyruvate [cytosol] + Galactitol [extracellular space] => Galactitol 1-phosphate [cytosol] + Pyruvate [cytosol]
   Genes: I6G91_RS00960 [WP_006302689_1] and I6G91_RS03345 [WP_006303112_1] and I6G91_RS03330 [WP_006303115_1]

19. L-glutamine transport via ABC system (GLNabc), EC 3.6.3.21
   ATP [cytosol] + H2O [cytosol] + L-Glutamine [extracellular space] => ADP [cytosol] + L-Glutamine [cytosol] + H+ [cytosol] + Phosphate [cytosol]
   Genes: I6G91_RS05755 [WP_006302444_1] and I6G91_RS05760 [WP_006302445_1] and I6G91_RS05765 [WP_006302447_1] and I6G91_RS05770 [WP_006302448_1]

20. L-glutamate transport via ABC system (GLUabc), EC 3.6.3.21
   ATP [cytosol] + H2O [cytosol] + L-Glutamate [extracellular space] => ADP [cytosol] + L-Glutamate [cytosol] + H+ [cytosol] + Phosphate [cytosol]
   Genes: I6G91_RS05770 [WP_006302448_1] and I6G91_RS03070 [WP_006303172_1]

21. Glycine betaine transport via proton symport, reversible (GLYBt2r)
   Glycine betaine [extracellular space] + H+ [extracellular space] <=> Glycine betaine [cytosol] + H+ [cytosol]

22. Glycerol transport via uniport (facilitated diffusion) (GLYCt1)
   Glycerol [extracellular space] => Glycerol [cytosol]
   Genes: I6G91_RS03625 [WP_006302117_1]

23. Hexadecanoate transport via proton symport (HDCAt2pp)
   H+ [periplasm] + Hexadecanoate (n-C16:0) [periplasm] => H+ [cytosol] + Hexadecanoate (n-C16:0) [cytosol]

24. L histidine reversible transport via proton symport (HISt2r)
   H+ [extracellular space] + L-Histidine [extracellular space] <=> H+ [cytosol] + L-Histidine [cytosol]

25. L-isoleucine transport via ABC system (ILEabc)
   ATP [cytosol] + H2O [cytosol] + L-Isoleucine [extracellular space] => ADP [cytosol] + H+ [cytosol] + L-Isoleucine [cytosol] + Phosphate [cytosol]
   Genes: WP_006302845.1 and I6G91_RS01675 [WP_006302846_1] and I6G91_RS01680 [WP_006302847_1] and I6G91_RS01685 [WP_006302848_1] and I6G91_RS01690 [WP_006302849_1]

26. L isoleucine reversible transport via proton symport (ILEt2r)
   H+ [extracellular space] + L-Isoleucine [extracellular space] <=> H+ [cytosol] + L-Isoleucine [cytosol]
   Genes: I6G91_RS03110 [WP_006303163_1]

27. L-leucine transport via ABC system (LEUabc)
   ATP [cytosol] + H2O [cytosol] + L-Leucine [extracellular space] => ADP [cytosol] + H+ [cytosol] + L-Leucine [cytosol] + Phosphate [cytosol]
   Genes: WP_006302845.1 and I6G91_RS01675 [WP_006302846_1] and I6G91_RS01680 [WP_006302847_1] and I6G91_RS01685 [WP_006302848_1] and I6G91_RS01690 [WP_006302849_1]

28. L leucine reversible transport via proton symport (LEUt2r)
   H+ [extracellular space] + L-Leucine [extracellular space] <=> H+ [cytosol] + L-Leucine [cytosol]
   Genes: I6G91_RS03110 [WP_006303163_1]

29. L LACt3 (L_LACt3)
   L-Lactate [cytosol] + H+ [extracellular space] => H+ [cytosol] + L-Lactate [extracellular space]
   Genes: I6G91_RS03430 [WP_006303087_1]

30. Maltose transport via ABC system (MALTabc), EC 3.6.3.19
   ATP [cytosol] + H2O [cytosol] + Maltose [extracellular space] => ADP [cytosol] + H+ [cytosol] + Maltose [cytosol] + Phosphate [cytosol]

31. L-methionine transport via ABC system (METabc)
   ATP [cytosol] + H2O [cytosol] + L-Methionine [extracellular space] => ADP [cytosol] + H+ [cytosol] + L-Methionine [cytosol] + Phosphate [cytosol]
   Genes: I6G91_RS04940 [WP_006302271_1] and WP_006302272.1 and I6G91_RS04950 [WP_006302273_1]

32. Magnesium transport in/out via permease (no H+) (MGt5)
   Magnesium [extracellular space] => Magnesium [cytosol]
   Genes: I6G91_RS04585 [WP_006302207_1]

33. Manganese transport via ABC system (MNabc), EC 3.6.3.35
   ATP [cytosol] + H2O [cytosol] + Mn2+ [extracellular space] => ADP [cytosol] + H+ [cytosol] + Mn2+ [cytosol] + Phosphate [cytosol]
   Genes: I6G91_RS00335 [WP_006303397_1]

34. Manganese transport in via proton symport (MNt2)
   H+ [extracellular space] + Mn2+ [extracellular space] => H+ [cytosol] + Mn2+ [cytosol]
   Genes: I6G91_RS04590 [WP_006302208_1]

35. Sodium proton antiporter (H:NA is 2) (NAt3_2)
   Sodium [cytosol] + 2 H+ [extracellular space] => 2 H+ [cytosol] + Sodium [extracellular space]
   Genes: I6G91_RS00010 [WP_006302522_1]

36. Nitrate transport in via nitrite antiport (NO3t7)
   Nitrite [cytosol] + Nitrate [extracellular space] => Nitrate [cytosol] + Nitrite [extracellular space]

37. O-antigen unit (O5) translocase (OAO5t3pp)
   H+ [periplasm] + Undecaprenyl diphosphate galactose-rhamnose-mannose-abequose-acetyl [cytosol] => H+ [cytosol] + Undecaprenyl diphosphate galactose-rhamnose-mannose-abequose-acetyl [periplasm]

38. O-antigen unit (O5) translocase (OAO5t3ex)
   Undecaprenyl diphosphate galactose-rhamnose-mannose-abequose-acetyl [periplasm] => Undecaprenyl diphosphate galactose-rhamnose-mannose-abequose-acetyl [extracellular space]

39. Octadecanoate transport via proton symport (OCDCAt2pp)
   H+ [periplasm] + Octadecanoate (n-C18:0) [periplasm] => H+ [cytosol] + Octadecanoate (n-C18:0) [cytosol]

40. Octadecenoate transport via proton symport (OCDCEAt2pp)
   H+ [periplasm] + Octadecenoate (n-C18:1) [periplasm] => H+ [cytosol] + Octadecenoate (n-C18:1) [cytosol]

41. Phosphate transport via ABC system (PIabc), EC 3.6.3.27
   ATP [cytosol] + H2O [cytosol] + Phosphate [extracellular space] => ADP [cytosol] + H+ [cytosol] + 2 Phosphate [cytosol]
   Genes: pstB [WP_006303385_1] or (I6G91_RS04380 [WP_006303382_1] and pstC [WP_006303383_1] and pstA [WP_006303384_1] and pstB [WP_006303385_1])

42. O Phospho L serine transport in via proton symport (PSER_Lt6)
   H+ [extracellular space] + O-Phospho-L-serine [extracellular space] <=> H+ [cytosol] + O-Phospho-L-serine [cytosol]

43. Raffinose transport in via proton symport (RAFFINt2)
   H+ [extracellular space] + Raffinose [extracellular space] => H+ [cytosol] + Raffinose [cytosol]

44. Riboflavin transport in via proton symport (RIBFLVt2)
   H+ [extracellular space] + Riboflavin [extracellular space] => H+ [cytosol] + Riboflavin [cytosol]

45. Sulfur diffusion (St)
   Sulfur [extracellular space] <=> Sulfur [cytosol]
   Genes: none (spontaneous)

46. Succinate efflux via proton symport (SUCCt2b)
   H+ [cytosol] + Succinate [cytosol] => H+ [extracellular space] + Succinate [extracellular space]
   Genes: dcuC [WP_010241898_1]

47. Sucrose transport via PEP:Pyr PTS (SUCpts)
   Phosphoenolpyruvate [cytosol] + Sucrose [extracellular space] => Pyruvate [cytosol] + Sucrose 6-phosphate [cytosol]
   Genes: (I6G91_RS00075 [WP_006302542_1] and ptsP [WP_006302560_1] and I6G91_RS01465 [WP_006302804_1]) or (I6G91_RS00075 [WP_006302542_1] and ptsP [WP_006302560_1] and I6G91_RS04160 [WP_010241841_1])

48. Thiamine transport via ABC system (THMabc)
   ATP [cytosol] + H2O [cytosol] + Thiamin [extracellular space] => ADP [cytosol] + H+ [cytosol] + Phosphate [cytosol] + Thiamin [cytosol]

49. Trehalose transport via PEP:Pyr PTS (TREpts), EC 2.7.1.69
   Phosphoenolpyruvate [cytosol] + Trehalose [extracellular space] => Pyruvate [cytosol] + Alpha,alpha'-Trehalose 6-phosphate [cytosol]
   Genes: I6G91_RS00075 [WP_006302542_1] and ptsP [WP_006302560_1] and I6G91_RS01465 [WP_006302804_1]

50. Tetradecanoate transport via proton symport (TTDCAt2pp)
   H+ [periplasm] + Tetradecanoate (n-C14:0) [periplasm] => H+ [cytosol] + Tetradecanoate (n-C14:0) [cytosol]

51. Uracil transport in via proton symport (URAt2)
   H+ [extracellular space] + Uracil [extracellular space] => H+ [cytosol] + Uracil [cytosol]
   Genes: I6G91_RS02030 [WP_006302918_1]

52. L-valine transport via ABC system (VALabc)
   ATP [cytosol] + H2O [cytosol] + L-Valine [extracellular space] => ADP [cytosol] + H+ [cytosol] + Phosphate [cytosol] + L-Valine [cytosol]
   Genes: WP_006302845.1 and I6G91_RS01675 [WP_006302846_1] and I6G91_RS01680 [WP_006302847_1] and I6G91_RS01685 [WP_006302848_1] and I6G91_RS01690 [WP_006302849_1]

53. L valine reversible transport via proton symport (VALt2r)
   H+ [extracellular space] + L-Valine [extracellular space] <=> H+ [cytosol] + L-Valine [cytosol]
   Genes: I6G91_RS03110 [WP_006303163_1]

54. Zinc transport via ABC system (ZNabc), EC 3.6.3.5
   ATP [cytosol] + H2O [cytosol] + Zinc [extracellular space] => ADP [cytosol] + H+ [cytosol] + Phosphate [cytosol] + Zinc [cytosol]
   Genes: I6G91_RS00335 [WP_006303397_1]

55. Copper transport via ABC system (Cuabc), EC 3.6.3.4
   ATP [cytosol] + H2O [cytosol] + Cu2+ [extracellular space] => ADP [cytosol] + Cu2+ [cytosol] + H+ [cytosol] + Phosphate [cytosol]

56. Copper export via ATPase (Cut1), EC 3.6.3.4
   ATP [cytosol] + Cu2+ [cytosol] + H2O [cytosol] => ADP [cytosol] + H+ [cytosol] + Phosphate [cytosol] + Cu2+ [extracellular space]
   Genes: I6G91_RS03400 [WP_006303099_1]